Pentose phosphate pathway in Achromobacter xylosoxidans
Subsystem of Achromobacter xylosoxidans GCA_016599195.1 (cristalzucsd/Achromobacter_xylosoxidans), a genome-scale metabolic model of Achromobacter xylosoxidans. It holds 11 reactions and 11 genes.
The model file names no subsystems; reactions are grouped by the subsystem or pathway that their identifiers have in BiGG, VMH, KEGG or MetaCyc, so a group may be only a fragment of its pathway.

1. Sedoheptulose 1,7-bisphosphate D-glyceraldehyde-3-phosphate-lyase (FBA3), EC 4.1.2.13
   Sedoheptulose 1,7-bisphosphate <=> Dihydroxyacetone phosphate + D-Erythrose 4-phosphate  (cytoplasm)
   Genes: G_MBK1981829__46__1

2. Transaldolase (TALA), EC 2.2.1.2
   Glyceraldehyde 3-phosphate + Sedoheptulose 7-phosphate <=> D-Erythrose 4-phosphate + D-Fructose 6-phosphate  (cytoplasm)
   Genes: G_MBK1981765__46__1 or G_MBK1981765__46__1

3. Transketolase (TKT2), EC 2.2.1.1
   D-Xylulose 5-phosphate + D-Erythrose 4-phosphate <=> Glyceraldehyde 3-phosphate + D-Fructose 6-phosphate  (cytoplasm)
   Genes: (G_MBK1981307__46__1 and G_MBK1981308__46__1) or G_MBK1981877__46__1

4. Transketolase (TKT1), EC 2.2.1.1
   Alpha-D-Ribose 5-phosphate + D-Xylulose 5-phosphate <=> Glyceraldehyde 3-phosphate + Sedoheptulose 7-phosphate  (cytoplasm)
   Genes: G_MBK1981877__46__1 or G_MBK1981308__46__1 or G_MBK1981877__46__1

5. Ribose-5-phosphate isomerase (RPI), EC 5.3.1.6
   Alpha-D-Ribose 5-phosphate <=> D-Ribulose 5-phosphate  (cytoplasm)
   Genes: G_MBK1978982__46__1

6. Ribulose 5-phosphate 3-epimerase (RPE), EC 5.1.3.1
   D-Ribulose 5-phosphate <=> D-Xylulose 5-phosphate  (cytoplasm)
   Genes: G_MBK1977591__46__1

7. Glucose 6-phosphate dehydrogenase (G6PDH2r), EC 1.1.1.363, 1.1.1.49
   NADP+ + D-Glucose 6-phosphate <=> H+ + 6-phospho-D-glucono-1,5-lactone + NADPH  (cytoplasm)
   Genes: G_MBK1979020__46__1

8. 6-phosphogluconolactonase (PGL), EC 3.1.1.31
   H2O + 6-phospho-D-glucono-1,5-lactone => H+ + 6-Phospho-D-gluconate  (cytoplasm)
   Genes: G_MBK1981660__46__1

9. 6-phosphogluconate dehydratase (EDD), EC 4.2.1.12
   6-Phospho-D-gluconate => H2O + 2-Dehydro-3-deoxy-D-gluconate 6-phosphate  (cytoplasm)
   Genes: G_MBK1978039__46__1

10. 2-dehydro-3-deoxy-phosphogluconate aldolase (EDA), EC 4.1.2.14, 4.1.2.55
   2-Dehydro-3-deoxy-D-gluconate 6-phosphate => Glyceraldehyde 3-phosphate + Pyruvate  (cytoplasm)
   Genes: G_MBK1978223__46__1

11. Phosphogluconate dehydrogenase (GND), EC 1.1.1.44, 1.1.1.351
   6-Phospho-D-gluconate + NADP+ => D-Ribulose 5-phosphate + NADPH + CO2  (cytoplasm)